One subsystem of AGORA2 Campylobacter coli 1909, a genome-scale metabolic model of Campylobacter coli 1909, version 2.01: 3 reactions and 2 genes.

- 6,7-dihydrobiopterin + H+ + NADH => NAD+ + 5,6,7,8-tetrahydrobiopterin in the cytosol. 6, 7-Dihydropteridine Reductase (EC 1.5.1.34), encoded by CCO55_RS06855.
- GTP + H2O => 7,8-dihydroneopterin 3-triphosphate(4-) + Formate + H+ in the cytosol. GTP Cyclohydrolase I (EC 3.5.4.16), encoded by 887295.3.954_1.peg.
- 6,7-dihydrobiopterin + H+ + NADPH => NADP+ + 5,6,7,8-tetrahydrobiopterin in the cytosol. NADPH:6, 7-Dihydropteridine Oxidoreductase Ec:1.5.1.34, encoded by CCO55_RS06855.

Subsystem: Tetrahydrobiopterin metabolism